Cell wall biosynthesis in Collinsella tanakaei YIT 12063
Subsystem of AGORA 1.03 Collinsella tanakaei YIT 12063, a genome-scale metabolic model of Collinsella tanakaei YIT 12063. It holds 59 reactions and 27 genes.

1. R07384
   CMP + 2 H+ + Plasmenylethanolamine <-> 1-Alkenyl-2-acylglycerol + CDP-ethanolamine(1-)  (cytosol)
   Genes: g.27481.CDS.786

2. CDP-glycerol polyglycerophosphate glycerophosphotransferase
   N-Acetyl-beta-D-mannosaminyl-1,4-N-acetyl-D- glucosaminyldiphosphoundecaprenol + 45 CDPglycerol <-> 45 CMP + 45 H+ + Prenol-45n teichoic acid  (cytosol)
   Genes: unknown gene

3. D-alanine-polyphosphoribitol ligase
   45 D-alanine + 45 ATP + Prenol-45n teichoic acid -> 45 AMP + 45 H2O + 45 Diphosphate + Prenol-45n teichoic acid-alanine substituted  (cytosol)
   Genes: g.27481.CDS.2179 and g.27481.CDS.1983 and (g.27481.CDS.2097 or g.27481.CDS.2103) and g.27481.CDS.2096

4. Teichoic acid D-alanine substituted export
   Peptidoglycan polymer (n-1 subunits) + Prenol-45n teichoic acid-alanine substituted <-> glycerol teichoic acid (n=45), linked, D-ala substituted + Undecaprenyl phosphate  (cytosol)
   Genes: g.27481.CDS.779 and unknown gene

5. UDP-N-acetylglucosamine:undecaprenylphosphate N-acetylglucosamine -1-phosphate transferase
   UDP-N-acetyl-alpha-D-glucosamine(2-) + Undecaprenyl phosphate -> UMP + Undecaprenyl diphospho N-acetyl-glucosamine  (cytosol)
   Genes: g.27481.CDS.1543

6. Minor teichoic acid synthesis (n=30)
   H2O + 30 UDP-N-acetyl-D-galactosamine(2-) + 30 UDPglucose <-> minor teichoic acid (acetylgalactosamine glucose phosphate, n=30) + 30 UDP + 30 UMP  (cytosol)
   Genes: unknown gene

7. phospho-N-acetylmuramoyl-pentapeptide-transferase (gamma-glutamate), EC 2.7.8.13
   UDP-N-acetylmuramoyl-L-alanyl-gamma-D-glutamyl-L-lysyl-D-alanyl-D-alanine + Undecaprenyl phosphate -> Undecaprenyl-diphospho-N-acetylmuramoyl-L-alanyl-gamma-D-glutamyl-L-lysyl-D-alanyl-D-alanine + UMP  (cytosol)
   Genes: g.27481.CDS.786

8. UDP-N-acetylglucosamine-N-acetylmuramyl-(pentapeptide)pyrophosphoryl-undecaprenol N-acetylglucosamine transferase, EC 2.4.1.227
   Undecaprenyl-diphospho-N-acetylmuramoyl-L-alanyl-gamma-D-glutamyl-L-lysyl-D-alanyl-D-alanine + UDP-N-acetyl-alpha-D-glucosamine(2-) -> H+ + Undecaprenyl-diphospho-N-acetylmuramoyl-(N-acetylglucosamine)-L-alanyl-gamma-D-glutamyl-L-lysyl-D-alanyl-D-alanine + UDP  (cytosol)
   Genes: g.27481.CDS.930

9. glutamine synthetase (uaaGgla), EC 6.3.1.2, 6.3.5.-
   ATP + Ammonium + Undecaprenyl-diphospho-N-acetylmuramoyl-(N-acetylglucosamine)-L-alanyl-gamma-D-glutamyl-L-lysyl-D-alanyl-D-alanine -> ADP + H+ + phosphate + Undecaprenyl-diphospho-N-acetylmuramoyl-(N-acetylglucosamine)-L-alanyl-D-isoglutaminyl-L-lysyl-D-alanyl-D-alanine  (cytosol)
   Genes: g.27481.CDS.878

10. phospho-N-acetylmuramoyl-pentapeptide-transferase (meso-2,6-diaminopimelate), EC 2.7.8.13
   Undecaprenyl phosphate + UDP-N-acetylmuramoyl-L-alanyl-D-glutamyl-meso-2,6-diaminopimeloyl-D-alanyl-D-alanine -> Undecaprenyl-diphospho-N-acetylmuramoyl-L-alanyl-D-glutamyl-meso-2,6-diaminopimeloyl-D-alanyl-D-alanine + UMP  (cytosol)
   Genes: g.27481.CDS.786

11. UDP-N-acetylglucosamine-N-acetylmuramyl-(pentapeptide)pyrophosphoryl-undecaprenol N-acetylglucosamine transferase, EC 2.4.1.227
   UDP-N-acetyl-alpha-D-glucosamine(2-) + Undecaprenyl-diphospho-N-acetylmuramoyl-L-alanyl-D-glutamyl-meso-2,6-diaminopimeloyl-D-alanyl-D-alanine -> H+ + Undecaprenyl-diphospho-N-acetylmuramoyl-(N-acetylglucosamine)-L-ala-D-glu-meso-2,6-diaminopimeloyl-D-ala-D-ala + UDP  (cytosol)
   Genes: g.27481.CDS.930

12. glutamine synthetase (uaagmda), EC 6.3.1.2
   ATP + Ammonium + Undecaprenyl-diphospho-N-acetylmuramoyl-(N-acetylglucosamine)-L-ala-D-glu-meso-2,6-diaminopimeloyl-D-ala-D-ala -> ADP + H+ + phosphate + Undecaprenyl-diphospho-N-acetylmuramoyl-(N-acetylglucosamine)-L-alanyl-D-glutaminyl-meso-2,6-diaminopimeloyl-D-alanyl-D-alanine  (cytosol)
   Genes: g.27481.CDS.878

13. Peptidoglycan subunit synthesis
   Peptidoglycan polymer (n-1 subunits) + H+ + Undecaprenyl-diphospho-N-acetylmuramoyl-(N-acetylglucosamine)-L-ala-D-glu-meso-2,6-diaminopimeloyl-D-ala-D-ala -> Peptidoglycan polymer (n subunits) + CO2 + Undecaprenyl diphosphate  (cytosol)
   Genes: g.27481.CDS.1717 or g.27481.CDS.1399

14. undecaprenyl-diphosphatase
   H2O + Undecaprenyl diphosphate -> H+ + phosphate + Undecaprenyl phosphate  (cytosol)
   Genes: g.27481.CDS.1004

15. Teichoic acid glucose substituted export
   Peptidoglycan polymer (n-1 subunits) + Prenol-45n teichoic acid-glucose substituted <-> glycerol teichoic acid (n=45), linked, glucose substituted + Undecaprenyl phosphate  (cytosol)
   Genes: unknown gene and g.27481.CDS.779

16. Teichoic acid unsubstituted export
   Peptidoglycan polymer (n-1 subunits) + Prenol-45n teichoic acid <-> glycerol teichoic acid (n=45), linked, unsubstituted + Undecaprenyl phosphate  (cytosol)
   Genes: g.27481.CDS.779 and unknown gene

17. Polyglycerol-phosphate alpha-glucosyltransferase
   Prenol-45n teichoic acid + 45 UDPglucose <-> 45 H+ + Prenol-45n teichoic acid-glucose substituted + 45 UDP  (cytosol)
   Genes: unknown gene

18. Ethanolamine ammonia-lyase, EC 4.3.1.7
   Ethanolamine -> acetaldehyde + Ammonium  (cytosol)
   Genes: g.27481.CDS.2144

19. glucosamine-1-phosphate N-acetyltransferase, EC 2.3.1.157, 2.3.1.4
   Acetyl-CoA + D-Glucosamine 1-phosphate -> N-Acetyl-D-glucosamine 1-phosphate + CoA + H+  (cytosol)
   Genes: 742742.3.peg.1779

20. glutamine synthetase (uaaAgld), EC 6.3.1.2
   ATP + Ammonium + Undecaprenyl-diphospho-N-acetylmuramoyl-(N-acetylglucosamine)-L-alanyl-D-glutamyl-L-lysyl-D-alanyl-D-alanine -> ADP + H+ + phosphate + Undecaprenyl-diphospho-N-acetylmuramoyl-(N-acetylglucosamine)-L-alanyl-D-glutaminyl-L-lysyl-D-alanyl-D-alanine  (cytosol)
   Genes: g.27481.CDS.878

21. Hexadecanoyl(palmitoyl)-glycerol-3-phosphate O-acyltransferase
   Glycerol 3-phosphate + fa6coa,Iso-C16:0 CoA Isohexadecanoyl-CoA <-> 1-hexadecanoyl-sn-glycerol 3-phosphate + CoA  (cytosol)
   Genes: g.27481.CDS.449 and g.27481.CDS.735

22. isoheptadecanoyl-UDP-glucosyltransferase (monoglucosyl)
   1,2-Diisoheptadecanoyl-sn-glycerol + UDPglucose <-> H+ + Monoglucosyl-1,2 diisoheptadecanoylglycerol + UDP  (cytosol)
   Genes: unknown gene

23. isoheptadecanoyl-UDP-glucosyltransferase (diglucosyl)
   Monoglucosyl-1,2 diisoheptadecanoylglycerol + UDPglucose <-> Diglucosyl-1,2 diisoheptadecanoylglycerol + H+ + UDP  (cytosol)
   Genes: unknown gene

24. isoheptadecanoyl-lipoteichoic acid synthesis (n=24), linked, unsubstituted
   24 CDPglycerol + Diglucosyl-1,2 diisoheptadecanoylglycerol <-> 24 CMP + 24 H+ + Isoheptadecanoyllipoteichoic acid (n=24), linked, unsubstituted  (cytosol)
   Genes: unknown gene

25. Isoheptadecanoyl-lipoteichoic acid synthesis n=24 linked glucose substituted
   Isoheptadecanoyllipoteichoic acid (n=24), linked, unsubstituted + 24 UDPglucose <-> 24 H+ + Isoheptadecanoyllipoteichoic acid (n=24), linked, glucose substituted + 24 UDP  (cytosol)
   Genes: unknown gene

26. Isoheptadecanoyl-lipoteichoic acid synthesis n=24 unlinked D-alanine substituted
   24 D-alanine + 24 ATP + Isoheptadecanoyllipoteichoic acid (n=24), linked, unsubstituted -> 24 AMP + 24 H2O + Isoheptadecanoyllipoteichoic acid (n=24), linked, D-alanine substituted + 24 Diphosphate  (cytosol)
   Genes: g.27481.CDS.2103 or g.27481.CDS.2097

27. isoheptadecanoyl-lipoteichoic acid synthesis (n=24), linked, N-acetylglucosamine substituted
   Isoheptadecanoyllipoteichoic acid (n=24), linked, unsubstituted + 24 UDP-N-acetyl-alpha-D-glucosamine(2-) <-> 24 H+ + Isoheptadecanoyllipoteichoic acid (n=24), linked, N-acetyl-D-glucosamine + 24 UDP  (cytosol)
   Genes: g.27481.CDS.1543

28. phosphoglucosamine mutase, EC 5.4.2.10
   D-Glucosamine 1-phosphate <-> D-Glucosamine 6-phosphate  (cytosol)
   Genes: 742742.3.peg.1706 or 742742.3.peg.616

29. Stearoyl-glycerol-3-phosphate O-acyltransferase
   Glycerol 3-phosphate + Stearoyl-CoA (n-C18:0CoA) -> 1-octadecanoyl-sn-glycerol 3-phosphate + CoA  (cytosol)
   Genes: g.27481.CDS.449 and g.27481.CDS.735

30. Stearoyl-UDP-glucosyltransferase monoglucosyl
   1,2-Diacyl-sn-glycerol (dioctadecanoyl, n-C18:0) + UDPglucose -> H+ + Monoglucosyl-1,2 distearoylglycerol + UDP  (cytosol)
   Genes: unknown gene

31. Stearoyl-UDP-glucosyltransferase diglucosyl
   Monoglucosyl-1,2 distearoylglycerol + UDPglucose -> Diglucosyl-1,2 distearoylglycerol + H+ + UDP  (cytosol)
   Genes: unknown gene

32. stearoyl-lipoteichoic acid synthesis (n=24), linked, unsubstituted
   24 CDPglycerol + Diglucosyl-1,2 distearoylglycerol <-> 24 CMP + 24 H+ + Stearoyllipoteichoic acid (n=24), linked, unsubstituted  (cytosol)
   Genes: unknown gene

33. Stearoyl-lipoteichoic acsd synthesis n=24 linked glucose substituted
   Stearoyllipoteichoic acid (n=24), linked, unsubstituted + 24 UDPglucose <-> 24 H+ + Stearoyllipoteichoic acid (n=24), linked, glucose substituted + 24 UDP  (cytosol)
   Genes: unknown gene

34. Stearoyl-lipoteichoic acid synthesis n=24 unlinked D-alanine substituted
   24 D-alanine + 24 ATP + Stearoyllipoteichoic acid (n=24), linked, unsubstituted -> 24 AMP + 24 H2O + 24 Diphosphate + Stearoyllipoteichoic acid (n=24), linked, D-alanine substituted  (cytosol)
   Genes: g.27481.CDS.2103 or g.27481.CDS.2097

35. stearoyl-lipoteichoic acid synthesis (n=24), linked, N-acetylglucosamine substituted
   Stearoyllipoteichoic acid (n=24), linked, unsubstituted + 24 UDP-N-acetyl-alpha-D-glucosamine(2-) <-> 24 H+ + Stearoyllipoteichoic acid (n=24), linked, N-acetyl-D-glucosamine + 24 UDP  (cytosol)
   Genes: g.27481.CDS.1543

36. Tetradecanoyl-CoA(myristoyl)-glycerol-3-phosphate O-acyltransferase
   Glycerol 3-phosphate + Tetradecanoyl-CoA (n-C14:0CoA) <-> 1-tetradecanoyl-sn-glycerol 3-phosphate + CoA  (cytosol)
   Genes: g.27481.CDS.735 and g.27481.CDS.449

37. anteisoheptadecanoyl-lipoteichoic acid synthesis (n=24), linked, unsubstituted
   24 CDPglycerol + Diglucosyl-1,2 dianteisoheptadecanoylglycerol <-> Anteisoheptadecanoyllipoteichoic acid (n=24), linked, unsubstituted + 24 CMP + 24 H+  (cytosol)
   Genes: unknown gene

38. Anteisoheptadecanoyl-lipoteichoic acid synthesis n=24 linked glucose substituted
   Anteisoheptadecanoyllipoteichoic acid (n=24), linked, unsubstituted + 24 UDPglucose <-> Anteisoheptadecanoyllipoteichoic acid (n=24), linked, glucose substituted + 24 H+ + 24 UDP  (cytosol)
   Genes: unknown gene

39. Anteisoheptadecanoyl-lipoteichoic acid synthesis n=24 unlinked D-alanine substituted
   Anteisoheptadecanoyllipoteichoic acid (n=24), linked, unsubstituted + 24 D-alanine + 24 ATP -> Anteisoheptadecanoyllipoteichoic acid (n=24), linked, D-alanine substituted + 24 AMP + 24 H2O + 24 Diphosphate  (cytosol)
   Genes: g.27481.CDS.2097 or g.27481.CDS.2103

40. anteisoheptadecanoyl-lipoteichoic acid synthesis (n=24), linked, N-acetylglucosamine substituted
   Anteisoheptadecanoyllipoteichoic acid (n=24), linked, unsubstituted + 24 UDP-N-acetyl-alpha-D-glucosamine(2-) <-> Anteisoheptadecanoyllipoteichoic acid (n=24), linked, N-acetyl-D-glucosamine + 24 H+ + 24 UDP  (cytosol)
   Genes: g.27481.CDS.1543

41. Myristoyl-lipoteichoic acid synthesis n=24 unlinked D-alanine substituted
   24 D-alanine + 24 ATP + Myristoyllipoteichoic acid (n=24), linked, unsubstituted -> 24 AMP + 24 H2O + Myristoyllipoteichoic acid (n=24), linked, D-alanine substituted + 24 Diphosphate  (cytosol)
   Genes: g.27481.CDS.2097 or g.27481.CDS.2103

42. Palmitoyl-lipoteichoic acid synthesis n=24 unlinked D-alanine substituted
   24 D-alanine + 24 ATP + Palmitoyllipoteichoic acid (n=24), linked, unsubstituted -> 24 AMP + 24 H2O + Palmitoyllipoteichoic acid (n=24), linked, D-alanine substituted + 24 Diphosphate  (cytosol)
   Genes: g.27481.CDS.2097 or g.27481.CDS.2103

43. Anteisopentadecanoyl-lipoteichoic acid synthesis n=24 unlinked D-alanine substituted
   Anteisopentadecanoyllipoteichoic acid (n=24), linked, unsubstituted + 24 D-alanine + 24 ATP -> Anteisopentadecanoyllipoteichoic acid (n=24), linked, D-alanine substituted + 24 AMP + 24 H2O + 24 Diphosphate  (cytosol)
   Genes: g.27481.CDS.2103 or g.27481.CDS.2097

44. Isotetradecanoyl-lipoteichoic acid synthesis n=24 unlinked D-alanine substituted
   24 D-alanine + 24 ATP + Isotetradecanoyllipoteichoic acid (n=24), linked, unsubstituted -> 24 AMP + 24 H2O + Isotetradecanoyllipoteichoic acid (n=24), linked, D-alanine substituted + 24 Diphosphate  (cytosol)
   Genes: g.27481.CDS.2103 or g.27481.CDS.2097

45. Isopentadecanoyl-lipoteichoic acid synthesis n=24 unlinked D-alanine substituted
   24 D-alanine + 24 ATP + Isopentadecanoyllipoteichoic acid (n=24), linked, unsubstituted -> 24 AMP + 24 H2O + Isopentadecanoyllipoteichoic acid (n=24), linked, D-alanine substituted + 24 Diphosphate  (cytosol)
   Genes: g.27481.CDS.2097 or g.27481.CDS.2103

46. Isohexadecanoyl-lipoteichoic acid synthesis n=24 unlinked D-alanine substituted
   24 D-alanine + 24 ATP + Isohexadecanoyllipoteichoic acid (n=24), linked, unsubstituted -> 24 AMP + 24 H2O + Isohexadecanoyllipoteichoic acid (n=24), linked, D-alanine substituted + 24 Diphosphate  (cytosol)
   Genes: g.27481.CDS.2097 or g.27481.CDS.2103

47. myristoyl-lipoteichoic acid synthesis (n=24), linked, N-acetylglucosamine substituted
   Myristoyllipoteichoic acid (n=24), linked, unsubstituted + 24 UDP-N-acetyl-alpha-D-glucosamine(2-) <-> 24 H+ + Myristoyllipoteichoic acid (n=24), linked, N-acetyl-D-glucosamine + 24 UDP  (cytosol)
   Genes: g.27481.CDS.1543

48. palmitoyl-lipoteichoic acid synthesis (n=24), linked, N-acetylglucosamine substituted
   Palmitoyllipoteichoic acid (n=24), linked, unsubstituted + 24 UDP-N-acetyl-alpha-D-glucosamine(2-) <-> 24 H+ + Palmitoyllipoteichoic acid (n=24), linked, N-acetyl-D-glucosamine + 24 UDP  (cytosol)
   Genes: g.27481.CDS.1543

49. anteisopentadecanoyl-lipoteichoic acid synthesis (n=24), linked, N-acetylglucosamine substituted
   Anteisopentadecanoyllipoteichoic acid (n=24), linked, unsubstituted + 24 UDP-N-acetyl-alpha-D-glucosamine(2-) <-> Anteisopentadecanoyllipoteichoic acid (n=24), linked, N-acetyl-D-glucosamine + 24 H+ + 24 UDP  (cytosol)
   Genes: g.27481.CDS.1543

50. isotetradecanoyl-lipoteichoic acid synthesis (n=24), linked, N-acetylglucosamine substituted
   Isotetradecanoyllipoteichoic acid (n=24), linked, unsubstituted + 24 UDP-N-acetyl-alpha-D-glucosamine(2-) <-> 24 H+ + Isotetradecanoyllipoteichoic acid (n=24), linked, N-acetyl-D-glucosamine + 24 UDP  (cytosol)
   Genes: g.27481.CDS.1543

51. isopentadecanoyl-lipoteichoic acid synthesis (n=24), linked, N-acetylglucosamine substituted
   Isopentadecanoyllipoteichoic acid (n=24), linked, unsubstituted + 24 UDP-N-acetyl-alpha-D-glucosamine(2-) <-> 24 H+ + Isopentadecanoyllipoteichoic acid (n=24), linked, N-acetyl-D-glucosamine + 24 UDP  (cytosol)
   Genes: g.27481.CDS.1543

52. isohexadecanoyl-lipoteichoic acid synthesis (n=24), linked, N-acetylglucosamine substituted
   Isohexadecanoyllipoteichoic acid (n=24), linked, unsubstituted + 24 UDP-N-acetyl-alpha-D-glucosamine(2-) <-> 24 H+ + Isohexadecanoyllipoteichoic acid (n=24), linked, N-acetyl-D-glucosamine + 24 UDP  (cytosol)
   Genes: g.27481.CDS.1543

53. UDP-N-acetylenolpyruvoylglucosamine reductase, EC 1.3.1.98
   H+ + NADPH + UDP-N-acetyl-3-O-(1-carboxyvinyl)-D-glucosamine -> NADP+ + UDP-N-acetylmuramate  (cytosol)
   Genes: g.27481.CDS.971 or g.27481.CDS.474

54. UDP-N-acetylmuramoyl-L-alanine synthetase, EC 6.3.2.8
   L-alanine + ATP + UDP-N-acetylmuramate -> ADP + H+ + phosphate + UDP-N-acetylmuramoyl-L-alanine  (cytosol)
   Genes: g.27481.CDS.372

55. UDP-N-acetylmuramoyl-L-alanyl-D-glutamate synthetase, EC 6.3.2.9
   ATP + D-Glutamate + UDP-N-acetylmuramoyl-L-alanine -> ADP + H+ + phosphate + UDP-N-acetylmuramoyl-L-alanyl-D-glutamate  (cytosol)
   Genes: g.27481.CDS.26

56. UDP-N-acetylmuramoyl-L-alanyl-D-glutamyl-meso-2,6-diaminopimelate synthetase, EC 6.3.2.13
   meso-2,6-Diaminoheptanedioate + ATP + UDP-N-acetylmuramoyl-L-alanyl-D-glutamate -> ADP + H+ + phosphate + UDP-N-acetylmuramoyl-L-alanyl-D-gamma-glutamyl-meso-2,6-diaminopimelate  (cytosol)
   Genes: g.27481.CDS.1141

57. UDP-N-acetylmuramoyl-L-alanyl-D-glutamyl-meso-2,6-diaminopimeloyl-D-alanyl-D-alanine synthetase, EC 6.3.2.10
   D-Alanyl-D-alanine + ATP + UDP-N-acetylmuramoyl-L-alanyl-D-gamma-glutamyl-meso-2,6-diaminopimelate -> ADP + H+ + phosphate + UDP-N-acetylmuramoyl-L-alanyl-D-glutamyl-meso-2,6-diaminopimeloyl-D-alanyl-D-alanine  (cytosol)
   Genes: g.27481.CDS.218

58. Undecaprenyl diphosphate synthase, EC 2.5.1, 2.5.1.31, 2.5.1.
   Farnesyl diphosphate + 8 Isopentenyl diphosphate -> 8 Diphosphate + Undecaprenyl diphosphate  (cytosol)
   Genes: g.27481.CDS.369

59. URFGTT, EC 2.1.1.163, 2.1.1.201
   2-Octaprenyl-6-methoxy-1,4-benzoquinone + S-Adenosyl-L-methionine -> 2-Octaprenyl-3-methyl-6-methoxy-1,4-benzoquinone + S-Adenosyl-L-homocysteine + H+  (cytosol)
   Genes: g.27481.CDS.638